SRR9274674.asm1 (Gibbons-Lab/2021_microbiome_course_data): Transport, ABC system
Organism: an organism or community that the file does not name
7 reactions and 6 genes.
The model file names no subsystems; reactions are grouped by the subsystem or pathway that their identifiers have in BiGG, VMH, KEGG or MetaCyc, so a group may be only a fragment of its pathway.

- 4-Aminobutanoate [periplasm] + ATP [cytosol] + H2O [cytosol] -> 4-Aminobutanoate [cytosol] + ADP [cytosol] + H+ [cytosol] + Phosphate [cytosol]. GABA transport via ABC system  periplasm, encoded by k141_230_16.
- L-alanine-L-glutamate [periplasm] + ATP [cytosol] + H2O [cytosol] -> L-alanine-L-glutamate [cytosol] + ADP [cytosol] + H+ [cytosol] + Phosphate [cytosol]. L Alaninylglutamate  LalaLglu  transport via ABC system  periplasm, encoded by k141_362_38.
- ATP [cytosol] + L-Carnosine [periplasm] + H2O [cytosol] -> ADP [cytosol] + L-Carnosine [cytosol] + H+ [cytosol] + Phosphate [cytosol]. Carnosine transport via ABC system  periplasm, encoded by k141_362_38.
- ATP [cytosol] + H2O [cytosol] + Phenylacetaldehyde [periplasm] -> ADP [cytosol] + H+ [cytosol] + Phenylacetaldehyde [cytosol] + Phosphate [cytosol]. Phenylacetaldehyde transport via ABC system  periplasm, encoded by k141_135_59.
- ATP [cytosol] + H2O [cytosol] + Phenethylamine [periplasm] -> ADP [cytosol] + H+ [cytosol] + Phenethylamine [cytosol] + Phosphate [cytosol]. Phenyl ethylamine transport via ABC system  periplasm, encoded by k141_135_59.
- ATP [cytosol] + H2O [cytosol] + Siroheme [periplasm] -> ADP [cytosol] + H+ [cytosol] + Phosphate [cytosol] + Siroheme [cytosol]. Siroheme transport via ABC system  periplasm to cytosol, encoded by k141_108_212 and k141_296_39.
- ATP [cytosol] + H2O [cytosol] + Urea [periplasm] -> ADP [cytosol] + H+ [cytosol] + Phosphate [cytosol] + Urea [cytosol]. Urea transport via ABC system (periplasm), encoded by k141_419_55.

Genes: k141_230_16, k141_362_38, k141_135_59, k141_108_212, k141_296_39, k141_419_55